Squalene and cholesterol synthesis in Salmonella enterica subsp enterica serovar Enteritidis str 642044 8 1
Subsystem of AGORA2 Salmonella enterica subsp enterica serovar Enteritidis str 642044 8 1, a genome-scale metabolic model of Salmonella enterica subsp enterica serovar Enteritidis str 642044 8 1, version 2.01. It holds 4 reactions and 7 genes.

1. Diphosphomevalonate Decarboxylase, Cytosol (DPMVDc)
   (R)-5-Diphosphomevalonate + ATP => ADP + CO2 + Isopentenyl diphosphate + phosphate  (cytosol)
   Genes: WP_000137619.1
   MetaNetX MNXR68753

2. Isopentenyl-Diphosphate D-Isomerase (IPDDI), EC 5.3.3.2
   Isopentenyl diphosphate <=> Dimethylallyl diphosphate  (cytosol)
   Genes: SEEE4441_RS41755 or WP_000133994.1
   Rhea 23287; KEGG R01123; MetaNetX MNXR100796

3. (2E,6E)-farnesyl-diphosphate diphosphate-lyase(alpha-farnesene-forming) (FDPDPL)
   Farnesyl diphosphate <=> alpha-Farnesene + Diphosphate  (cytosol)
   Genes: SEEE4441_RS26085 or WP_000918457.1

4. Mevalonate Kinase (ATP) Cytosol (MEVK1c)
   ATP + (R)-mevalonate => (R)-5-phosphonatomevalonate(3-) + ADP + H+  (cytosol)
   Genes: SEEE4441_RS39895 or WP_001219273.1
   MetaNetX MNXR3507

Genes: WP_000137619.1, SEEE4441_RS26085, WP_000918457.1, SEEE4441_RS41755, WP_000133994.1, SEEE4441_RS39895, WP_001219273.1